Reactions with no subsystem in Komagataella phaffii GS115 (part 52 of 129)
Subsystem of modelPP_Glucoseoxidase (edkerk/pcSecYeastSpecies), a genome-scale metabolic model of Komagataella phaffii GS115. It holds 18094 reactions and 849 genes.

8613. PAS_chr2-1_0636_degradation_misfolding_c
   PAS_chr2-1_0636_misfolding => PAS_chr2-1_0636_subunit  (cytoplasm)

8614. r_PAS_chr2-1_0636_subunit_degradation
   288 H2O + 288 ATP + PAS_chr2-1_0636_subunit => 288 H+ + 288 Phosphate + 11 L-Glutamine + 13 L-Glutamate + 288 ADP + 5 L-Methionine + 14 L-Serine + 7 L-Alanine + 15 L-Aspartate + 10 Glycine + 20 L-Asparagine + 6 L-Arginine + 2 L-Tryptophan + 14 L-Phenylalanine + 16 L-Lysine + 7 L-Tyrosine + 10 L-Threonine + 4 L-Cysteine + 30 L-Leucine + 7 L-Histidine + 10 L-Valine + 7 L-Proline + 15 L-Isoleucine  (cytoplasm)

8615. PAS chr2-1 0636 M8 GLNG Golgi N linked glycosylation I sec Och1p complex (PAS_chr2-1_0636_GLNG_Golgi_N_linked_glycosylation_I_sec_Och1p_complex)
   GDP-D-mannose + PAS_chr2-1_0636_M8 => GDP + PAS_chr2-1_0636_M8_GNG_G1  (Golgi)

8616. PAS chr2-1 0636 M8 GLNG Golgi N linked glycosylation II sec MPOLI complex (PAS_chr2-1_0636_GLNG_Golgi_N_linked_glycosylation_II_sec_MPOLI_complex)
   1.8 GDP-D-mannose + PAS_chr2-1_0636_M8_GNG_G1 => 1.8 GDP + PAS_chr2-1_0636_M8_GNG_G2  (Golgi)

8617. PAS chr2-1 0636 M8 GLNG Golgi N linked glycosylation III sec MPoLII complex (PAS_chr2-1_0636_GLNG_Golgi_N_linked_glycosylation_III_sec_MPoLII_complex)
   6 GDP-D-mannose + PAS_chr2-1_0636_M8_GNG_G2 => 6 GDP + PAS_chr2-1_0636_M8_GNG_G3  (Golgi)

8618. PAS chr2-1 0636 M8 GLNG Golgi N linked glycosylation II sec Mnn2pA complex (PAS_chr2-1_0636_GLNG_Golgi_N_linked_glycosylation_II_sec_Mnn2pA_complex)
   0.2 GDP-D-mannose + PAS_chr2-1_0636_M8_GNG_G3 => 0.2 GDP + PAS_chr2-1_0636_M8_GNG_G4  (Golgi)

8619. PAS_chr2-1_0636_M8_GNG_G4 Mature (PAS_chr2-1_0636_Mature)
   PAS_chr2-1_0636_M8_GNG_G4 => PAS_chr2-1_0636_M8_GNG_G4_mature  (Golgi)

8620. PAS chr2-1 0636 M8 GLNG Golgi N linked glycosylation II sec Mnn2pB complex (PAS_chr2-1_0636_GLNG_Golgi_N_linked_glycosylation_II_sec_Mnn2pB_complex)
   0.2 GDP-D-mannose + PAS_chr2-1_0636_M8_GNG_G3 => 0.2 GDP + PAS_chr2-1_0636_M8_GNG_G4  (Golgi)

8621. PAS chr2-1 0636 M8 GLNG Golgi N linked glycosylation II sec Mnn2pC complex (PAS_chr2-1_0636_GLNG_Golgi_N_linked_glycosylation_II_sec_Mnn2pC_complex)
   0.2 GDP-D-mannose + PAS_chr2-1_0636_M8_GNG_G3 => 0.2 GDP + PAS_chr2-1_0636_M8_GNG_G4  (Golgi)

8622. PAS chr2-1 0644 ERAD misfold sec Kar2p complex (PAS_chr2-1_0644_misfold_ERAD_sec_Kar2p_complex)
   7 ATP + 7 H2O + PAS_chr2-1_0644 => 7 ADP + 7 Phosphate + 7 H+ + PAS_chr2-1_0644_misf  (endoplasmic reticulum)

8623. PAS_chr2-1_0644_ERAD2B
   PAS_chr2-1_0644_misf => PAS_chr2-1_0644_misf_G1  (endoplasmic reticulum)

8624. PAS_chr2-1_0644_ER no real function3 (PAS_chr2-1_0644_ERAD3B)
   PAS_chr2-1_0644_misf_G1 => PAS_chr2-1_0644_misf_G2  (endoplasmic reticulum)

8625. PAS_chr2-1_0644_ER no real function4 (PAS_chr2-1_0644_ERAD4B)
   PAS_chr2-1_0644_misf_G2 => PAS_chr2-1_0644_misf_G3  (endoplasmic reticulum)

8626. PAS chr2-1 0644 GPImisfoldII (PAS_chr2-1_0644_ERAD5B)
   PAS_chr2-1_0644_misf_G3 => PAS_chr2-1_0644_misf_G4  (endoplasmic reticulum)

8627. PAS_chr2-1_0644_Survaliancecplx formation of misfoled protein_Yos9p_Hrd3p_Hrd1p_Usa1p_Der1p (PAS_chr2-1_0644_ERADL_sec_Ubc6p_Ubc7p_Yos9p_Hrd1p_Hrd3p_Der1p_Usa1p_complex)
   PAS_chr2-1_0644_misf_G4 => PAS_chr2-1_0644_misf_G5  (endoplasmic reticulum)

8628. PAS_chr2-1_0644_cycle_accumulation
   PAS_chr2-1_0644_misf => PAS_chr2-1_0644_misf2  (endoplasmic reticulum)

8629. PAS chr2-1 0644 cycle accumulation sec acc kar2p complex (PAS_chr2-1_0644_cycle_accumulation_sec_acc_Kar2p_complex)
   70 ATP + 70 H2O + PAS_chr2-1_0644_misf2 => 70 ADP + 70 Phosphate + 70 H+ + PAS_chr2-1_0644_misfolding_acc  (endoplasmic reticulum)

8630. PAS chr2-1 0644 ERAD sec Dsk2p Rad23p Uba1p complex (PAS_chr2-1_0644_ERAD7C_sec_Dsk2p_Rad23p_Uba1p_complex)
   PAS_chr2-1_0644_misf_G6 => PAS_chr2-1_0644_misfolding  (cytoplasm)

8631. PAS_chr2-1_0644_degradation_misfolding_c
   PAS_chr2-1_0644_misfolding => PAS_chr2-1_0644_subunit  (cytoplasm)

8632. r_PAS_chr2-1_0644_subunit_degradation
   386 H2O + 386 ATP + PAS_chr2-1_0644_subunit => 386 H+ + 386 Phosphate + 7 L-Glutamine + 26 L-Glutamate + 386 ADP + 3 L-Methionine + 24 L-Serine + 46 L-Alanine + 25 L-Aspartate + 10 Glycine + 13 L-Asparagine + 13 L-Arginine + 3 L-Tryptophan + 16 L-Phenylalanine + 29 L-Lysine + 14 L-Tyrosine + 5 L-Threonine + 6 L-Cysteine + 28 L-Leucine + 3 L-Histidine + 8 L-Valine + 6 L-Proline + 13 L-Isoleucine  (cytoplasm)

8633. PAS_chr2-1_0644_s_COPII_normal_ERGL1A_sec_Sec12p_Sar1p_Sec23p_Sec24p_Erv29p_Bet1p_Bos1p_complex Pre budding complex forming for soluble proteins (PAS_chr2-1_0644_COPII_normal_ERGL1A_sec_Sec12p_Sar1p_Sec23p_Sec24p_Erv29p_Bet1p_Bos1p_complex)
   H2O + GTP + PAS_chr2-1_0644 => Phosphate + H+ + GDP + PAS_chr2-1_0644_COP_coated  (endoplasmic reticulum)

8634. PAS_chr2-1_0644_s_COPII_normal_ERGL1A_sec_Sec12p_Sar1p_Shl23p_Lst1p_Erv29p_Bet1p_Bos1p_complex Pre budding complex forming for soluble proteins (PAS_chr2-1_0644_COPII_normal_ERGL1A_sec_Sec12p_Sar1p_Shl23p_Lst1p_Erv29p_Bet1p_Bos1p_complex)
   H2O + GTP + PAS_chr2-1_0644 => Phosphate + H+ + GDP + PAS_chr2-1_0644_COP_coated  (endoplasmic reticulum)

8635. PAS_chr2-1_0644 Mature (PAS_chr2-1_0644_Mature)
   PAS_chr2-1_0644 => PAS_chr2-1_0644_mature  (Golgi)

8636. PAS_chr2-1_0699_degradation_misfolding_c
   PAS_chr2-1_0699_misfolding => PAS_chr2-1_0699_subunit  (cytoplasm)

8637. r_PAS_chr2-1_0699_subunit_degradation
   1376 H2O + 1376 ATP + PAS_chr2-1_0699_subunit => 1376 H+ + 1376 Phosphate + 41 L-Glutamine + 52 L-Glutamate + 1376 ADP + 23 L-Methionine + 118 L-Serine + 48 L-Alanine + 42 L-Aspartate + 41 Glycine + 56 L-Asparagine + 43 L-Arginine + 13 L-Tryptophan + 60 L-Phenylalanine + 43 L-Lysine + 46 L-Tyrosine + 54 L-Threonine + 14 L-Cysteine + 137 L-Leucine + 25 L-Histidine + 77 L-Valine + 55 L-Proline + 72 L-Isoleucine  (cytoplasm)

8638. PAS chr2-1 0699 M8 GLNG Golgi N linked glycosylation I sec Och1p complex (PAS_chr2-1_0699_GLNG_Golgi_N_linked_glycosylation_I_sec_Och1p_complex)
   4 GDP-D-mannose + PAS_chr2-1_0699_M8 => 4 GDP + PAS_chr2-1_0699_M8_GNG_G1  (Golgi)

8639. PAS chr2-1 0699 M8 GLNG Golgi N linked glycosylation II sec MPOLI complex (PAS_chr2-1_0699_GLNG_Golgi_N_linked_glycosylation_II_sec_MPOLI_complex)
   7.2 GDP-D-mannose + PAS_chr2-1_0699_M8_GNG_G1 => 7.2 GDP + PAS_chr2-1_0699_M8_GNG_G2  (Golgi)

8640. PAS chr2-1 0699 M8 GLNG Golgi N linked glycosylation III sec MPoLII complex (PAS_chr2-1_0699_GLNG_Golgi_N_linked_glycosylation_III_sec_MPoLII_complex)
   24 GDP-D-mannose + PAS_chr2-1_0699_M8_GNG_G2 => 24 GDP + PAS_chr2-1_0699_M8_GNG_G3  (Golgi)

8641. PAS chr2-1 0699 M8 GLNG Golgi N linked glycosylation II sec Mnn2pA complex (PAS_chr2-1_0699_GLNG_Golgi_N_linked_glycosylation_II_sec_Mnn2pA_complex)
   0.8 GDP-D-mannose + PAS_chr2-1_0699_M8_GNG_G3 => 0.8 GDP + PAS_chr2-1_0699_M8_GNG_G4  (Golgi)

8642. PAS_chr2-1_0699_M8_GNG_G4 Mature (PAS_chr2-1_0699_Mature)
   PAS_chr2-1_0699_M8_GNG_G4 => PAS_chr2-1_0699_M8_GNG_G4_mature  (Golgi)

8643. PAS chr2-1 0699 M8 GLNG Golgi N linked glycosylation II sec Mnn2pB complex (PAS_chr2-1_0699_GLNG_Golgi_N_linked_glycosylation_II_sec_Mnn2pB_complex)
   0.8 GDP-D-mannose + PAS_chr2-1_0699_M8_GNG_G3 => 0.8 GDP + PAS_chr2-1_0699_M8_GNG_G4  (Golgi)

8644. PAS chr2-1 0699 M8 GLNG Golgi N linked glycosylation II sec Mnn2pC complex (PAS_chr2-1_0699_GLNG_Golgi_N_linked_glycosylation_II_sec_Mnn2pC_complex)
   0.8 GDP-D-mannose + PAS_chr2-1_0699_M8_GNG_G3 => 0.8 GDP + PAS_chr2-1_0699_M8_GNG_G4  (Golgi)

8645. PAS_chr2-1_0772_degradation_misfolding_c
   PAS_chr2-1_0772_misfolding => PAS_chr2-1_0772_subunit  (cytoplasm)

8646. r_PAS_chr2-1_0772_subunit_degradation
   564 H2O + 564 ATP + PAS_chr2-1_0772_subunit => 564 H+ + 564 Phosphate + 15 L-Glutamine + 26 L-Glutamate + 564 ADP + 13 L-Methionine + 33 L-Serine + 23 L-Alanine + 31 L-Aspartate + 28 Glycine + 19 L-Asparagine + 19 L-Arginine + 8 L-Tryptophan + 27 L-Phenylalanine + 25 L-Lysine + 17 L-Tyrosine + 19 L-Threonine + 2 L-Cysteine + 45 L-Leucine + 14 L-Histidine + 28 L-Valine + 20 L-Proline + 23 L-Isoleucine  (cytoplasm)

8647. PAS chr2-1 0772 M8 GLNG Golgi N linked glycosylation I sec Och1p complex (PAS_chr2-1_0772_GLNG_Golgi_N_linked_glycosylation_I_sec_Och1p_complex)
   GDP-D-mannose + PAS_chr2-1_0772_M8 => GDP + PAS_chr2-1_0772_M8_GNG_G1  (Golgi)

8648. PAS chr2-1 0772 M8 GLNG Golgi N linked glycosylation II sec MPOLI complex (PAS_chr2-1_0772_GLNG_Golgi_N_linked_glycosylation_II_sec_MPOLI_complex)
   1.8 GDP-D-mannose + PAS_chr2-1_0772_M8_GNG_G1 => 1.8 GDP + PAS_chr2-1_0772_M8_GNG_G2  (Golgi)

8649. PAS chr2-1 0772 M8 GLNG Golgi N linked glycosylation III sec MPoLII complex (PAS_chr2-1_0772_GLNG_Golgi_N_linked_glycosylation_III_sec_MPoLII_complex)
   6 GDP-D-mannose + PAS_chr2-1_0772_M8_GNG_G2 => 6 GDP + PAS_chr2-1_0772_M8_GNG_G3  (Golgi)

8650. PAS chr2-1 0772 M8 GLNG Golgi N linked glycosylation II sec Mnn2pA complex (PAS_chr2-1_0772_GLNG_Golgi_N_linked_glycosylation_II_sec_Mnn2pA_complex)
   0.2 GDP-D-mannose + PAS_chr2-1_0772_M8_GNG_G3 => 0.2 GDP + PAS_chr2-1_0772_M8_GNG_G4  (Golgi)

8651. PAS_chr2-1_0772_M8_GNG_G4 Mature (PAS_chr2-1_0772_Mature)
   PAS_chr2-1_0772_M8_GNG_G4 => PAS_chr2-1_0772_M8_GNG_G4_mature  (Golgi)

8652. PAS chr2-1 0772 M8 GLNG Golgi N linked glycosylation II sec Mnn2pB complex (PAS_chr2-1_0772_GLNG_Golgi_N_linked_glycosylation_II_sec_Mnn2pB_complex)
   0.2 GDP-D-mannose + PAS_chr2-1_0772_M8_GNG_G3 => 0.2 GDP + PAS_chr2-1_0772_M8_GNG_G4  (Golgi)

8653. PAS chr2-1 0772 M8 GLNG Golgi N linked glycosylation II sec Mnn2pC complex (PAS_chr2-1_0772_GLNG_Golgi_N_linked_glycosylation_II_sec_Mnn2pC_complex)
   0.2 GDP-D-mannose + PAS_chr2-1_0772_M8_GNG_G3 => 0.2 GDP + PAS_chr2-1_0772_M8_GNG_G4  (Golgi)

8654. PAS chr2-2 0087 ERAD misfold sec Kar2p complex (PAS_chr2-2_0087_misfold_ERAD_sec_Kar2p_complex)
   5 ATP + 5 H2O + PAS_chr2-2_0087 => 5 ADP + 5 Phosphate + 5 H+ + PAS_chr2-2_0087_misf  (endoplasmic reticulum)

8655. PAS_chr2-2_0087_ERAD2B
   PAS_chr2-2_0087_misf => PAS_chr2-2_0087_misf_G1  (endoplasmic reticulum)

8656. PAS_chr2-2_0087_ER no real function3 (PAS_chr2-2_0087_ERAD3B)
   PAS_chr2-2_0087_misf_G1 => PAS_chr2-2_0087_misf_G2  (endoplasmic reticulum)

8657. PAS_chr2-2_0087_ER no real function4 (PAS_chr2-2_0087_ERAD4B)
   PAS_chr2-2_0087_misf_G2 => PAS_chr2-2_0087_misf_G3  (endoplasmic reticulum)

8658. PAS chr2-2 0087 GPImisfoldII (PAS_chr2-2_0087_ERAD5B)
   PAS_chr2-2_0087_misf_G3 => PAS_chr2-2_0087_misf_G4  (endoplasmic reticulum)

8659. PAS_chr2-2_0087_Survaliancecplx formation of misfoled protein_Yos9p_Hrd3p_Hrd1p_Usa1p_Der1p (PAS_chr2-2_0087_ERADL_sec_Ubc6p_Ubc7p_Yos9p_Hrd1p_Hrd3p_Der1p_Usa1p_complex)
   PAS_chr2-2_0087_misf_G4 => PAS_chr2-2_0087_misf_G5  (endoplasmic reticulum)

8660. PAS_chr2-2_0087_cycle_accumulation
   PAS_chr2-2_0087_misf => PAS_chr2-2_0087_misf2  (endoplasmic reticulum)

8661. PAS chr2-2 0087 cycle accumulation sec acc kar2p complex (PAS_chr2-2_0087_cycle_accumulation_sec_acc_Kar2p_complex)
   50 ATP + 50 H2O + PAS_chr2-2_0087_misf2 => 50 ADP + 50 Phosphate + 50 H+ + PAS_chr2-2_0087_misfolding_acc  (endoplasmic reticulum)

8662. PAS chr2-2 0087 ERAD sec Dsk2p Rad23p Uba1p complex (PAS_chr2-2_0087_ERAD7C_sec_Dsk2p_Rad23p_Uba1p_complex)
   PAS_chr2-2_0087_misf_G6 => PAS_chr2-2_0087_misfolding  (cytoplasm)

8663. PAS_chr2-2_0087_degradation_misfolding_c
   PAS_chr2-2_0087_misfolding => PAS_chr2-2_0087_subunit  (cytoplasm)

8664. r_PAS_chr2-2_0087_subunit_degradation
   235 H2O + 235 ATP + PAS_chr2-2_0087_subunit => 235 H+ + 235 Phosphate + 6 L-Glutamine + 12 L-Glutamate + 235 ADP + 5 L-Methionine + 9 L-Serine + 12 L-Alanine + 11 L-Aspartate + 12 Glycine + 13 L-Asparagine + 10 L-Arginine + 4 L-Tryptophan + 8 L-Phenylalanine + 10 L-Lysine + 5 L-Tyrosine + 9 L-Threonine + L-Cysteine + 24 L-Leucine + 4 L-Histidine + 13 L-Valine + 4 L-Proline + 10 L-Isoleucine  (cytoplasm)

8665. PAS_chr2-2_0087_s_COPII_normal_ERGL1A_sec_Sec12p_Sar1p_Sec23p_Sec24p_Erv29p_Bet1p_Bos1p_complex Pre budding complex forming for soluble proteins (PAS_chr2-2_0087_COPII_normal_ERGL1A_sec_Sec12p_Sar1p_Sec23p_Sec24p_Erv29p_Bet1p_Bos1p_complex)
   H2O + GTP + PAS_chr2-2_0087 => Phosphate + H+ + GDP + PAS_chr2-2_0087_COP_coated  (endoplasmic reticulum)

8666. PAS_chr2-2_0087_s_COPII_normal_ERGL1A_sec_Sec12p_Sar1p_Shl23p_Lst1p_Erv29p_Bet1p_Bos1p_complex Pre budding complex forming for soluble proteins (PAS_chr2-2_0087_COPII_normal_ERGL1A_sec_Sec12p_Sar1p_Shl23p_Lst1p_Erv29p_Bet1p_Bos1p_complex)
   H2O + GTP + PAS_chr2-2_0087 => Phosphate + H+ + GDP + PAS_chr2-2_0087_COP_coated  (endoplasmic reticulum)

8667. PAS_chr2-2_0087 Mature (PAS_chr2-2_0087_Mature)
   PAS_chr2-2_0087 => PAS_chr2-2_0087_mature  (Golgi)

8668. PAS chr2-2 0087 mature transportFromGolgiToOthercompartment (PAS_chr2-2_0087_transportFromGolgiToOthercompartment)
   PAS_chr2-2_0087_mature => PAS_chr2-2_0087_folding  (Golgi)

8669. sec_Arf1p_Gea2p_Rer1p_Erd2p_Cop1p_Sec26p_Sec27p_Sec21p_Ret2p_Sec28p_Ret3p_complex_formation
   PAS_chr2-2_0087_folding [Golgi] + PAS_chr1-4_0432_folding [cytoplasm] + PAS_chr1-3_0236_folding [endoplasmic reticulum membrane] + PAS_chr4_0775_folding [endoplasmic reticulum membrane] + PAS_chr1-1_0294_folding [cytoplasm] + PAS_chr4_0798_folding [cytoplasm] + PAS_chr1-1_0181_folding [cytoplasm] + PAS_chr4_0225_folding [cytoplasm] + PAS_chr1-1_0035_folding [cytoplasm] + PAS_chr3_0690_folding [cytoplasm] + PAS_chr1-4_0317_folding [cytoplasm] => sec_Arf1p_Gea2p_Rer1p_Erd2p_Cop1p_Sec26p_Sec27p_Sec21p_Ret2p_Sec28p_Ret3p_complex [Golgi membrane]

8670. sec_Gga1p_Gga2p_Arf1p_Apl4p_Apl2p_Apm1p_Aps1p_Chc1p_Clc1p_Pep12p_Vps45p_Vps5p_Swa2p_complex_formation
   PAS_chr2-2_0087_folding [Golgi] + PAS_chr1-4_0158_folding [cytoplasm] + PAS_chr1-4_0546_folding [cytoplasm] + PAS_chr4_0746_folding [cytoplasm] + 2 PAS_chr4_0297_folding [cytoplasm] + PAS_chr2-1_0537_folding [cytoplasm] + PAS_chr1-4_0010_folding [cytoplasm] + PAS_chr4_0852_folding [cytoplasm] + PAS_chr1-3_0140_folding [cytoplasm] + PAS_chr1-3_0209_folding [vacuolar membrane] + PAS_chr1-1_0150_folding [cytoplasm] + PAS_chr3_0990_folding [cytoplasm] => sec_Gga1p_Gga2p_Arf1p_Apl4p_Apl2p_Apm1p_Aps1p_Chc1p_Clc1p_Pep12p_Vps45p_Vps5p_Swa2p_complex [cytoplasm]

8671. sec_Arf1p_Pep12p_Swa2p_Chc1p_Clc1p_Apl4p_Apl2p_Apm1p_Aps1p_complex_formation
   PAS_chr2-2_0087_folding [Golgi] + PAS_chr1-4_0158_folding [cytoplasm] + PAS_chr1-4_0546_folding [cytoplasm] + PAS_chr4_0746_folding [cytoplasm] + PAS_chr2-1_0537_folding [cytoplasm] + PAS_chr1-4_0010_folding [cytoplasm] + PAS_chr4_0852_folding [cytoplasm] + PAS_chr1-3_0140_folding [cytoplasm] + PAS_chr1-3_0209_folding [vacuolar membrane] => sec_Arf1p_Pep12p_Swa2p_Chc1p_Clc1p_Apl4p_Apl2p_Apm1p_Aps1p_complex [cytoplasm]

8672. PAS chr2-2 0114 ERAD misfold sec Kar2p complex (PAS_chr2-2_0114_misfold_ERAD_sec_Kar2p_complex)
   9 ATP + 9 H2O + PAS_chr2-2_0114 => 9 ADP + 9 Phosphate + 9 H+ + PAS_chr2-2_0114_misf  (endoplasmic reticulum)

8673. PAS_chr2-2_0114_ERAD2B
   PAS_chr2-2_0114_misf => PAS_chr2-2_0114_misf_G1  (endoplasmic reticulum)

8674. PAS_chr2-2_0114_ER no real function3 (PAS_chr2-2_0114_ERAD3B)
   PAS_chr2-2_0114_misf_G1 => PAS_chr2-2_0114_misf_G2  (endoplasmic reticulum)

8675. PAS_chr2-2_0114_ER no real function4 (PAS_chr2-2_0114_ERAD4B)
   PAS_chr2-2_0114_misf_G2 => PAS_chr2-2_0114_misf_G3  (endoplasmic reticulum)

8676. PAS chr2-2 0114 GPImisfoldII (PAS_chr2-2_0114_ERAD5B)
   PAS_chr2-2_0114_misf_G3 => PAS_chr2-2_0114_misf_G4  (endoplasmic reticulum)

8677. PAS chr2-2 0114 sec Ubc6p Ubc7p Hrd1p Hrd3p Der1p complex (PAS_chr2-2_0114_ERADM_sec_Ubc6p_Ubc7p_Hrd1p_Hrd3p_Der1p_complex)
   PAS_chr2-2_0114_misf_G4 => PAS_chr2-2_0114_misf_G5  (endoplasmic reticulum)

8678. PAS_chr2-2_0114_ERADM2_sec_Ubc6p_Ubc7p_Doa10p_complex
   PAS_chr2-2_0114_misf_G4 => PAS_chr2-2_0114_misf_G5  (endoplasmic reticulum)

8679. PAS_chr2-2_0114_cycle_accumulation
   PAS_chr2-2_0114_misf => PAS_chr2-2_0114_misf2  (endoplasmic reticulum)

8680. PAS chr2-2 0114 cycle accumulation sec acc kar2p complex (PAS_chr2-2_0114_cycle_accumulation_sec_acc_Kar2p_complex)
   90 ATP + 90 H2O + PAS_chr2-2_0114_misf2 => 90 ADP + 90 Phosphate + 90 H+ + PAS_chr2-2_0114_misfolding_acc  (endoplasmic reticulum)

8681. PAS chr2-2 0114 ERAD sec Dsk2p Rad23p Uba1p complex (PAS_chr2-2_0114_ERAD7C_sec_Dsk2p_Rad23p_Uba1p_complex)
   PAS_chr2-2_0114_misf_G6 => PAS_chr2-2_0114_misfolding  (cytoplasm)

8682. PAS_chr2-2_0114_degradation_misfolding_c
   PAS_chr2-2_0114_misfolding => PAS_chr2-2_0114_subunit  (cytoplasm)

8683. r_PAS_chr2-2_0114_subunit_degradation
   462 H2O + 462 ATP + PAS_chr2-2_0114_subunit => 462 H+ + 462 Phosphate + 16 L-Glutamine + 15 L-Glutamate + 462 ADP + 5 L-Methionine + 19 L-Serine + 17 L-Alanine + 13 L-Aspartate + 21 Glycine + 19 L-Asparagine + 23 L-Arginine + 13 L-Tryptophan + 26 L-Phenylalanine + 22 L-Lysine + 19 L-Tyrosine + 18 L-Threonine + 11 L-Cysteine + 39 L-Leucine + 7 L-Histidine + 20 L-Valine + 12 L-Proline + 22 L-Isoleucine  (cytoplasm)

8684. PAS_chr2-2_0114_COPII_TransM_ERGL1B_sec_Sec12p_Sar1p_Sec23p_Sec24p_Bet1p_Bos1p_complex Pre budding complex forming for soluble proteins (PAS_chr2-2_0114_COPII_TransM_ERGL1B_sec_Sec12p_Sar1p_Sec23p_Sec24p_Bet1p_Bos1p_complex)
   H2O + GTP + PAS_chr2-2_0114 => Phosphate + H+ + GDP + PAS_chr2-2_0114_COP_coated  (endoplasmic reticulum)

8685. PAS_chr2-2_0114_COPII_TransM_ERGL1B_sec_Sec12p_Sar1p_Shl23p_Lst1p_Bet1p_Bos1p_complex Pre budding complex forming for soluble proteins (PAS_chr2-2_0114_COPII_TransM_ERGL1B_sec_Sec12p_Sar1p_Shl23p_Lst1p_Bet1p_Bos1p_complex)
   H2O + GTP + PAS_chr2-2_0114 => Phosphate + H+ + GDP + PAS_chr2-2_0114_COP_coated  (endoplasmic reticulum)

8686. PAS_chr2-2_0114 Mature (PAS_chr2-2_0114_Mature)
   PAS_chr2-2_0114 => PAS_chr2-2_0114_mature  (Golgi)

8687. PAS_chr2-2_0180_degradation_misfolding_c
   PAS_chr2-2_0180_misfolding => PAS_chr2-2_0180_subunit  (cytoplasm)

8688. r_PAS_chr2-2_0180_subunit_degradation
   196 H2O + 196 ATP + PAS_chr2-2_0180_subunit => 196 H+ + 196 Phosphate + 10 L-Glutamine + 6 L-Glutamate + 196 ADP + 5 L-Methionine + 13 L-Serine + 6 L-Alanine + 4 L-Aspartate + 9 Glycine + 12 L-Asparagine + 2 L-Arginine + 7 L-Phenylalanine + 9 L-Lysine + 8 L-Tyrosine + 11 L-Threonine + L-Cysteine + 19 L-Leucine + 3 L-Histidine + 9 L-Valine + 6 L-Proline + 12 L-Isoleucine  (cytoplasm)

8689. PAS chr2-2 0180 M8 GLNG Golgi N linked glycosylation I sec Och1p complex (PAS_chr2-2_0180_GLNG_Golgi_N_linked_glycosylation_I_sec_Och1p_complex)
   GDP-D-mannose + PAS_chr2-2_0180_M8 => GDP + PAS_chr2-2_0180_M8_GNG_G1  (Golgi)

8690. PAS chr2-2 0180 M8 GLNG Golgi N linked glycosylation II sec MPOLI complex (PAS_chr2-2_0180_GLNG_Golgi_N_linked_glycosylation_II_sec_MPOLI_complex)
   1.8 GDP-D-mannose + PAS_chr2-2_0180_M8_GNG_G1 => 1.8 GDP + PAS_chr2-2_0180_M8_GNG_G2  (Golgi)

8691. PAS chr2-2 0180 M8 GLNG Golgi N linked glycosylation III sec MPoLII complex (PAS_chr2-2_0180_GLNG_Golgi_N_linked_glycosylation_III_sec_MPoLII_complex)
   6 GDP-D-mannose + PAS_chr2-2_0180_M8_GNG_G2 => 6 GDP + PAS_chr2-2_0180_M8_GNG_G3  (Golgi)

8692. PAS chr2-2 0180 M8 GLNG Golgi N linked glycosylation II sec Mnn2pA complex (PAS_chr2-2_0180_GLNG_Golgi_N_linked_glycosylation_II_sec_Mnn2pA_complex)
   0.2 GDP-D-mannose + PAS_chr2-2_0180_M8_GNG_G3 => 0.2 GDP + PAS_chr2-2_0180_M8_GNG_G4  (Golgi)

8693. PAS_chr2-2_0180_M8_GNG_G4 Mature (PAS_chr2-2_0180_Mature)
   PAS_chr2-2_0180_M8_GNG_G4 => PAS_chr2-2_0180_M8_GNG_G4_mature  (Golgi)

8694. PAS chr2-2 0180 M8 GLNG Golgi N linked glycosylation II sec Mnn2pB complex (PAS_chr2-2_0180_GLNG_Golgi_N_linked_glycosylation_II_sec_Mnn2pB_complex)
   0.2 GDP-D-mannose + PAS_chr2-2_0180_M8_GNG_G3 => 0.2 GDP + PAS_chr2-2_0180_M8_GNG_G4  (Golgi)

8695. PAS chr2-2 0180 M8 GLNG Golgi N linked glycosylation II sec Mnn2pC complex (PAS_chr2-2_0180_GLNG_Golgi_N_linked_glycosylation_II_sec_Mnn2pC_complex)
   0.2 GDP-D-mannose + PAS_chr2-2_0180_M8_GNG_G3 => 0.2 GDP + PAS_chr2-2_0180_M8_GNG_G4  (Golgi)

8696. PAS_chr2-2_0180_M8_GNG_G4_mature_GLER3_final demand (PAS_chr2-2_0180_GLER3_Final_demand)
   PAS_chr2-2_0180_mature => PAS_chr2-2_0180_folding  (endoplasmic reticulum)

8697. PAS chr2-2 0185 ERAD misfold sec Kar2p complex (PAS_chr2-2_0185_misfold_ERAD_sec_Kar2p_complex)
   9 ATP + 9 H2O + PAS_chr2-2_0185 => 9 ADP + 9 Phosphate + 9 H+ + PAS_chr2-2_0185_misf  (endoplasmic reticulum)

8698. PAS_chr2-2_0185_ERAD2B
   PAS_chr2-2_0185_misf => PAS_chr2-2_0185_misf_G1  (endoplasmic reticulum)

8699. PAS_chr2-2_0185_ER no real function3 (PAS_chr2-2_0185_ERAD3B)
   PAS_chr2-2_0185_misf_G1 => PAS_chr2-2_0185_misf_G2  (endoplasmic reticulum)

8700. PAS_chr2-2_0185_ER no real function4 (PAS_chr2-2_0185_ERAD4B)
   PAS_chr2-2_0185_misf_G2 => PAS_chr2-2_0185_misf_G3  (endoplasmic reticulum)

8701. PAS chr2-2 0185 GPImisfoldII (PAS_chr2-2_0185_ERAD5B)
   PAS_chr2-2_0185_misf_G3 => PAS_chr2-2_0185_misf_G4  (endoplasmic reticulum)

8702. PAS chr2-2 0185 sec Ubc6p Ubc7p Hrd1p Hrd3p Der1p complex (PAS_chr2-2_0185_ERADM_sec_Ubc6p_Ubc7p_Hrd1p_Hrd3p_Der1p_complex)
   PAS_chr2-2_0185_misf_G4 => PAS_chr2-2_0185_misf_G5  (endoplasmic reticulum)

8703. PAS_chr2-2_0185_ERADM2_sec_Ubc6p_Ubc7p_Doa10p_complex
   PAS_chr2-2_0185_misf_G4 => PAS_chr2-2_0185_misf_G5  (endoplasmic reticulum)

8704. PAS_chr2-2_0185_cycle_accumulation
   PAS_chr2-2_0185_misf => PAS_chr2-2_0185_misf2  (endoplasmic reticulum)

8705. PAS chr2-2 0185 cycle accumulation sec acc kar2p complex (PAS_chr2-2_0185_cycle_accumulation_sec_acc_Kar2p_complex)
   90 ATP + 90 H2O + PAS_chr2-2_0185_misf2 => 90 ADP + 90 Phosphate + 90 H+ + PAS_chr2-2_0185_misfolding_acc  (endoplasmic reticulum)

8706. PAS chr2-2 0185 ERAD sec Dsk2p Rad23p Uba1p complex (PAS_chr2-2_0185_ERAD7C_sec_Dsk2p_Rad23p_Uba1p_complex)
   PAS_chr2-2_0185_misf_G6 => PAS_chr2-2_0185_misfolding  (cytoplasm)

8707. PAS_chr2-2_0185_degradation_misfolding_c
   PAS_chr2-2_0185_misfolding => PAS_chr2-2_0185_subunit  (cytoplasm)

8708. r_PAS_chr2-2_0185_subunit_degradation
   427 H2O + 427 ATP + PAS_chr2-2_0185_subunit => 427 H+ + 427 Phosphate + 12 L-Glutamine + 23 L-Glutamate + 427 ADP + 8 L-Methionine + 23 L-Serine + 17 L-Alanine + 19 L-Aspartate + 18 Glycine + 16 L-Asparagine + 16 L-Arginine + 17 L-Tryptophan + 16 L-Phenylalanine + 23 L-Lysine + 16 L-Tyrosine + 14 L-Threonine + 5 L-Cysteine + 29 L-Leucine + 11 L-Histidine + 17 L-Valine + 15 L-Proline + 15 L-Isoleucine  (cytoplasm)

8709. PAS_chr2-2_0185_COPII_TransM_ERGL1B_sec_Sec12p_Sar1p_Sec23p_Sec24p_Bet1p_Bos1p_complex Pre budding complex forming for soluble proteins (PAS_chr2-2_0185_COPII_TransM_ERGL1B_sec_Sec12p_Sar1p_Sec23p_Sec24p_Bet1p_Bos1p_complex)
   H2O + GTP + PAS_chr2-2_0185 => Phosphate + H+ + GDP + PAS_chr2-2_0185_COP_coated  (endoplasmic reticulum)

8710. PAS_chr2-2_0185_COPII_TransM_ERGL1B_sec_Sec12p_Sar1p_Shl23p_Lst1p_Bet1p_Bos1p_complex Pre budding complex forming for soluble proteins (PAS_chr2-2_0185_COPII_TransM_ERGL1B_sec_Sec12p_Sar1p_Shl23p_Lst1p_Bet1p_Bos1p_complex)
   H2O + GTP + PAS_chr2-2_0185 => Phosphate + H+ + GDP + PAS_chr2-2_0185_COP_coated  (endoplasmic reticulum)

8711. PAS_chr2-2_0185 Mature (PAS_chr2-2_0185_Mature)
   PAS_chr2-2_0185 => PAS_chr2-2_0185_mature  (Golgi)

8712. PAS chr2-2 0210 ERAD misfold sec Kar2p complex (PAS_chr2-2_0210_misfold_ERAD_sec_Kar2p_complex)
   2 ATP + 2 H2O + PAS_chr2-2_0210 => 2 ADP + 2 Phosphate + 2 H+ + PAS_chr2-2_0210_misf  (endoplasmic reticulum)

8713. PAS_chr2-2_0210_ERAD2B
   PAS_chr2-2_0210_misf => PAS_chr2-2_0210_misf_G1  (endoplasmic reticulum)

8714. PAS_chr2-2_0210_ER no real function3 (PAS_chr2-2_0210_ERAD3B)
   PAS_chr2-2_0210_misf_G1 => PAS_chr2-2_0210_misf_G2  (endoplasmic reticulum)

8715. PAS_chr2-2_0210_ER no real function4 (PAS_chr2-2_0210_ERAD4B)
   PAS_chr2-2_0210_misf_G2 => PAS_chr2-2_0210_misf_G3  (endoplasmic reticulum)

8716. PAS chr2-2 0210 GPImisfoldII (PAS_chr2-2_0210_ERAD5B)
   PAS_chr2-2_0210_misf_G3 => PAS_chr2-2_0210_misf_G4  (endoplasmic reticulum)

8717. PAS chr2-2 0210 sec Ubc6p Ubc7p Hrd1p Hrd3p Der1p complex (PAS_chr2-2_0210_ERADM_sec_Ubc6p_Ubc7p_Hrd1p_Hrd3p_Der1p_complex)
   PAS_chr2-2_0210_misf_G4 => PAS_chr2-2_0210_misf_G5  (endoplasmic reticulum)

8718. PAS_chr2-2_0210_ERADM2_sec_Ubc6p_Ubc7p_Doa10p_complex
   PAS_chr2-2_0210_misf_G4 => PAS_chr2-2_0210_misf_G5  (endoplasmic reticulum)

8719. PAS_chr2-2_0210_cycle_accumulation
   PAS_chr2-2_0210_misf => PAS_chr2-2_0210_misf2  (endoplasmic reticulum)

8720. PAS chr2-2 0210 cycle accumulation sec acc kar2p complex (PAS_chr2-2_0210_cycle_accumulation_sec_acc_Kar2p_complex)
   20 ATP + 20 H2O + PAS_chr2-2_0210_misf2 => 20 ADP + 20 Phosphate + 20 H+ + PAS_chr2-2_0210_misfolding_acc  (endoplasmic reticulum)

8721. PAS chr2-2 0210 ERAD sec Dsk2p Rad23p Uba1p complex (PAS_chr2-2_0210_ERAD7C_sec_Dsk2p_Rad23p_Uba1p_complex)
   PAS_chr2-2_0210_misf_G6 => PAS_chr2-2_0210_misfolding  (cytoplasm)

8722. PAS_chr2-2_0210_degradation_misfolding_c
   PAS_chr2-2_0210_misfolding => PAS_chr2-2_0210_subunit  (cytoplasm)

8723. r_PAS_chr2-2_0210_subunit_degradation
   111 H2O + 111 ATP + PAS_chr2-2_0210_subunit => 111 H+ + 111 Phosphate + 3 L-Glutamine + 2 L-Glutamate + 111 ADP + 3 L-Methionine + 7 L-Serine + 10 L-Alanine + 4 L-Aspartate + 9 Glycine + 2 L-Asparagine + 4 L-Arginine + 2 L-Phenylalanine + 7 L-Lysine + L-Tyrosine + 6 L-Threonine + 11 L-Leucine + L-Histidine + 7 L-Valine + 3 L-Proline + 5 L-Isoleucine  (cytoplasm)

8724. PAS_chr2-2_0210_COPII_TransM_ERGL1B_sec_Sec12p_Sar1p_Sec23p_Sec24p_Bet1p_Bos1p_complex Pre budding complex forming for soluble proteins (PAS_chr2-2_0210_COPII_TransM_ERGL1B_sec_Sec12p_Sar1p_Sec23p_Sec24p_Bet1p_Bos1p_complex)
   H2O + GTP + PAS_chr2-2_0210 => Phosphate + H+ + GDP + PAS_chr2-2_0210_COP_coated  (endoplasmic reticulum)

8725. PAS_chr2-2_0210_COPII_TransM_ERGL1B_sec_Sec12p_Sar1p_Shl23p_Lst1p_Bet1p_Bos1p_complex Pre budding complex forming for soluble proteins (PAS_chr2-2_0210_COPII_TransM_ERGL1B_sec_Sec12p_Sar1p_Shl23p_Lst1p_Bet1p_Bos1p_complex)
   H2O + GTP + PAS_chr2-2_0210 => Phosphate + H+ + GDP + PAS_chr2-2_0210_COP_coated  (endoplasmic reticulum)

8726. PAS_chr2-2_0210 Mature (PAS_chr2-2_0210_Mature)
   PAS_chr2-2_0210 => PAS_chr2-2_0210_mature  (Golgi)

8727. PAS_chr2-2_0224_degradation_misfolding_c
   PAS_chr2-2_0224_misfolding => PAS_chr2-2_0224_subunit  (cytoplasm)

8728. r_PAS_chr2-2_0224_subunit_degradation
   191 H2O + 191 ATP + PAS_chr2-2_0224_subunit => 191 H+ + 191 Phosphate + 4 L-Glutamine + 4 L-Glutamate + 191 ADP + 5 L-Methionine + 14 L-Serine + 7 L-Alanine + 12 L-Aspartate + 10 Glycine + 13 L-Asparagine + 6 L-Arginine + L-Tryptophan + 10 L-Phenylalanine + 11 L-Lysine + 5 L-Tyrosine + 6 L-Threonine + 2 L-Cysteine + 16 L-Leucine + 3 L-Histidine + 6 L-Valine + 2 L-Proline + 11 L-Isoleucine  (cytoplasm)

8729. PAS chr2-2 0224 OG M1 GLOG Golgi O linked manosylation I sec KTR complex (PAS_chr2-2_0224_GLOG_Golgi_O_linked_manosylation_I_sec_KTR_complex)
   2 GDP-D-mannose + PAS_chr2-2_0224_OG_M1 => 2 GDP + PAS_chr2-2_0224_OG_M1_GOG_G1  (Golgi)

8730. PAS_chr2-2_0224_OG_M1_GOG_G1 Mature (PAS_chr2-2_0224_Mature)
   PAS_chr2-2_0224_OG_M1_GOG_G1 => PAS_chr2-2_0224_OG_M1_GOG_G1_mature  (Golgi)

8731. PAS_chr2-2_0224_OG_M1_GOG_G1_mature_GLER3_final demand (PAS_chr2-2_0224_GLER3_Final_demand)
   PAS_chr2-2_0224_mature => PAS_chr2-2_0224_folding  (endoplasmic reticulum)

8732. PAS_chr2-2_0350_degradation_misfolding_c
   PAS_chr2-2_0350_misfolding => PAS_chr2-2_0350_subunit  (cytoplasm)

8733. r_PAS_chr2-2_0350_subunit_degradation
   367 H2O + 367 ATP + PAS_chr2-2_0350_subunit => 367 H+ + 367 Phosphate + 26 L-Glutamine + 24 L-Glutamate + 367 ADP + 5 L-Methionine + 26 L-Serine + 21 L-Alanine + 15 L-Aspartate + 8 Glycine + 23 L-Asparagine + 13 L-Arginine + L-Tryptophan + 6 L-Phenylalanine + 21 L-Lysine + 6 L-Tyrosine + 13 L-Threonine + 2 L-Cysteine + 29 L-Leucine + 6 L-Histidine + 15 L-Valine + 2 L-Proline + 22 L-Isoleucine  (cytoplasm)

8734. PAS chr2-2 0350 GPI G6 OG M1 GLOG Golgi O linked manosylation I sec KTR complex (PAS_chr2-2_0350_GLOG_Golgi_O_linked_manosylation_I_sec_KTR_complex)
   2 GDP-D-mannose + PAS_chr2-2_0350_GPI_G6_OG_M1 => 2 GDP + PAS_chr2-2_0350_GPI_G6_OG_M1_GOG_G1  (Golgi)

8735. PAS_chr2-2_0350_GPI_G6_OG_M1_GOG_G1 Mature (PAS_chr2-2_0350_Mature)
   PAS_chr2-2_0350_GPI_G6_OG_M1_GOG_G1 => PAS_chr2-2_0350_GPI_G6_OG_M1_GOG_G1_mature  (Golgi)

8736. PAS chr2-2 0427 ERAD misfold sec Kar2p complex (PAS_chr2-2_0427_misfold_ERAD_sec_Kar2p_complex)
   10 ATP + 10 H2O + PAS_chr2-2_0427 => 10 ADP + 10 Phosphate + 10 H+ + PAS_chr2-2_0427_misf  (endoplasmic reticulum)

8737. PAS_chr2-2_0427_ERAD2B
   PAS_chr2-2_0427_misf => PAS_chr2-2_0427_misf_G1  (endoplasmic reticulum)

8738. PAS_chr2-2_0427_ER no real function3 (PAS_chr2-2_0427_ERAD3B)
   PAS_chr2-2_0427_misf_G1 => PAS_chr2-2_0427_misf_G2  (endoplasmic reticulum)

8739. PAS_chr2-2_0427_ER no real function4 (PAS_chr2-2_0427_ERAD4B)
   PAS_chr2-2_0427_misf_G2 => PAS_chr2-2_0427_misf_G3  (endoplasmic reticulum)

8740. PAS chr2-2 0427 GPImisfoldII (PAS_chr2-2_0427_ERAD5B)
   PAS_chr2-2_0427_misf_G3 => PAS_chr2-2_0427_misf_G4  (endoplasmic reticulum)

8741. PAS chr2-2 0427 sec Ubc6p Ubc7p Hrd1p Hrd3p Der1p complex (PAS_chr2-2_0427_ERADM_sec_Ubc6p_Ubc7p_Hrd1p_Hrd3p_Der1p_complex)
   PAS_chr2-2_0427_misf_G4 => PAS_chr2-2_0427_misf_G5  (endoplasmic reticulum)

8742. PAS_chr2-2_0427_ERADM2_sec_Ubc6p_Ubc7p_Doa10p_complex
   PAS_chr2-2_0427_misf_G4 => PAS_chr2-2_0427_misf_G5  (endoplasmic reticulum)

8743. PAS_chr2-2_0427_cycle_accumulation
   PAS_chr2-2_0427_misf => PAS_chr2-2_0427_misf2  (endoplasmic reticulum)

8744. PAS chr2-2 0427 cycle accumulation sec acc kar2p complex (PAS_chr2-2_0427_cycle_accumulation_sec_acc_Kar2p_complex)
   100 ATP + 100 H2O + PAS_chr2-2_0427_misf2 => 100 ADP + 100 Phosphate + 100 H+ + PAS_chr2-2_0427_misfolding_acc  (endoplasmic reticulum)

8745. PAS chr2-2 0427 ERAD sec Dsk2p Rad23p Uba1p complex (PAS_chr2-2_0427_ERAD7C_sec_Dsk2p_Rad23p_Uba1p_complex)
   PAS_chr2-2_0427_misf_G6 => PAS_chr2-2_0427_misfolding  (cytoplasm)

8746. PAS_chr2-2_0427_degradation_misfolding_c
   PAS_chr2-2_0427_misfolding => PAS_chr2-2_0427_subunit  (cytoplasm)

8747. r_PAS_chr2-2_0427_subunit_degradation
   473 H2O + 473 ATP + PAS_chr2-2_0427_subunit => 473 H+ + 473 Phosphate + 12 L-Glutamine + 10 L-Glutamate + 473 ADP + 9 L-Methionine + 25 L-Serine + 19 L-Alanine + 8 L-Aspartate + 7 Glycine + 17 L-Asparagine + 10 L-Arginine + 7 L-Tryptophan + 36 L-Phenylalanine + 12 L-Lysine + 23 L-Tyrosine + 32 L-Threonine + 5 L-Cysteine + 54 L-Leucine + 7 L-Histidine + 25 L-Valine + 11 L-Proline + 36 L-Isoleucine  (cytoplasm)

8748. PAS_chr2-2_0427_COPII_TransM_ERGL1B_sec_Sec12p_Sar1p_Sec23p_Sec24p_Bet1p_Bos1p_complex Pre budding complex forming for soluble proteins (PAS_chr2-2_0427_COPII_TransM_ERGL1B_sec_Sec12p_Sar1p_Sec23p_Sec24p_Bet1p_Bos1p_complex)
   H2O + GTP + PAS_chr2-2_0427 => Phosphate + H+ + GDP + PAS_chr2-2_0427_COP_coated  (endoplasmic reticulum)

8749. PAS_chr2-2_0427_COPII_TransM_ERGL1B_sec_Sec12p_Sar1p_Shl23p_Lst1p_Bet1p_Bos1p_complex Pre budding complex forming for soluble proteins (PAS_chr2-2_0427_COPII_TransM_ERGL1B_sec_Sec12p_Sar1p_Shl23p_Lst1p_Bet1p_Bos1p_complex)
   H2O + GTP + PAS_chr2-2_0427 => Phosphate + H+ + GDP + PAS_chr2-2_0427_COP_coated  (endoplasmic reticulum)

8750. PAS_chr2-2_0427 Mature (PAS_chr2-2_0427_Mature)
   PAS_chr2-2_0427 => PAS_chr2-2_0427_mature  (Golgi)

8751. PAS_chr2-2_0445 folding into n (PAS_chr2-2_0445_folding_n)
   PAS_chr2-2_0445_peptide => PAS_chr2-2_0445_folding  (nucleus)

8752. PAS_chr2-2_0445 Misfolding (PAS_chr2-2_0445_misfold_n)
   PAS_chr2-2_0445_folding => PAS_chr2-2_0445_misfolding  (nucleus)

8753. PAS_chr2-2_0445 Misfolding (PAS_chr2-2_0445_degradation_misfolding_n)
   PAS_chr2-2_0445_misfolding => PAS_chr2-2_0445_subunit  (nucleus)

8754. PAS chr2-2 0453 ERAD misfold sec Kar2p complex (PAS_chr2-2_0453_misfold_ERAD_sec_Kar2p_complex)
   6 ATP + 6 H2O + PAS_chr2-2_0453 => 6 ADP + 6 Phosphate + 6 H+ + PAS_chr2-2_0453_misf  (endoplasmic reticulum)

8755. PAS_chr2-2_0453_ERAD2B
   PAS_chr2-2_0453_misf => PAS_chr2-2_0453_misf_G1  (endoplasmic reticulum)

8756. PAS_chr2-2_0453_ER no real function3 (PAS_chr2-2_0453_ERAD3B)
   PAS_chr2-2_0453_misf_G1 => PAS_chr2-2_0453_misf_G2  (endoplasmic reticulum)

8757. PAS_chr2-2_0453_ER no real function4 (PAS_chr2-2_0453_ERAD4B)
   PAS_chr2-2_0453_misf_G2 => PAS_chr2-2_0453_misf_G3  (endoplasmic reticulum)

8758. PAS chr2-2 0453 GPImisfoldII (PAS_chr2-2_0453_ERAD5B)
   PAS_chr2-2_0453_misf_G3 => PAS_chr2-2_0453_misf_G4  (endoplasmic reticulum)

8759. PAS_chr2-2_0453_Survaliancecplx formation of misfoled protein_Yos9p_Hrd3p_Hrd1p_Usa1p_Der1p (PAS_chr2-2_0453_ERADL_sec_Ubc6p_Ubc7p_Yos9p_Hrd1p_Hrd3p_Der1p_Usa1p_complex)
   PAS_chr2-2_0453_misf_G4 => PAS_chr2-2_0453_misf_G5  (endoplasmic reticulum)

8760. PAS_chr2-2_0453_cycle_accumulation
   PAS_chr2-2_0453_misf => PAS_chr2-2_0453_misf2  (endoplasmic reticulum)

8761. PAS chr2-2 0453 cycle accumulation sec acc kar2p complex (PAS_chr2-2_0453_cycle_accumulation_sec_acc_Kar2p_complex)
   60 ATP + 60 H2O + PAS_chr2-2_0453_misf2 => 60 ADP + 60 Phosphate + 60 H+ + PAS_chr2-2_0453_misfolding_acc  (endoplasmic reticulum)

8762. PAS chr2-2 0453 ERAD sec Dsk2p Rad23p Uba1p complex (PAS_chr2-2_0453_ERAD7C_sec_Dsk2p_Rad23p_Uba1p_complex)
   PAS_chr2-2_0453_misf_G6 => PAS_chr2-2_0453_misfolding  (cytoplasm)

8763. PAS_chr2-2_0453_degradation_misfolding_c
   PAS_chr2-2_0453_misfolding => PAS_chr2-2_0453_subunit  (cytoplasm)

8764. r_PAS_chr2-2_0453_subunit_degradation
   309 H2O + 309 ATP + PAS_chr2-2_0453_subunit => 309 H+ + 309 Phosphate + 10 L-Glutamine + 21 L-Glutamate + 309 ADP + 7 L-Methionine + 20 L-Serine + 14 L-Alanine + 14 L-Aspartate + 12 Glycine + 10 L-Asparagine + 18 L-Arginine + L-Tryptophan + 9 L-Phenylalanine + 20 L-Lysine + 9 L-Tyrosine + 16 L-Threonine + 23 L-Leucine + 7 L-Histidine + 13 L-Valine + 3 L-Proline + 12 L-Isoleucine  (cytoplasm)

8765. PAS_chr2-2_0453_COPII_TransM_ERGL1B_sec_Sec12p_Sar1p_Sec23p_Sec24p_Bet1p_Bos1p_complex Pre budding complex forming for soluble proteins (PAS_chr2-2_0453_COPII_TransM_ERGL1B_sec_Sec12p_Sar1p_Sec23p_Sec24p_Bet1p_Bos1p_complex)
   H2O + GTP + PAS_chr2-2_0453 => Phosphate + H+ + GDP + PAS_chr2-2_0453_COP_coated  (endoplasmic reticulum)

8766. PAS_chr2-2_0453_COPII_TransM_ERGL1B_sec_Sec12p_Sar1p_Shl23p_Lst1p_Bet1p_Bos1p_complex Pre budding complex forming for soluble proteins (PAS_chr2-2_0453_COPII_TransM_ERGL1B_sec_Sec12p_Sar1p_Shl23p_Lst1p_Bet1p_Bos1p_complex)
   H2O + GTP + PAS_chr2-2_0453 => Phosphate + H+ + GDP + PAS_chr2-2_0453_COP_coated  (endoplasmic reticulum)

8767. PAS_chr2-2_0453 Mature (PAS_chr2-2_0453_Mature)
   PAS_chr2-2_0453 => PAS_chr2-2_0453_mature  (Golgi)

8768. PAS chr2-2 0475 ERAD misfold sec Kar2p complex (PAS_chr2-2_0475_misfold_ERAD_sec_Kar2p_complex)
   15 ATP + 15 H2O + PAS_chr2-2_0475 => 15 ADP + 15 Phosphate + 15 H+ + PAS_chr2-2_0475_misf  (endoplasmic reticulum)

8769. PAS_chr2-2_0475_ERAD2B
   PAS_chr2-2_0475_misf => PAS_chr2-2_0475_misf_G1  (endoplasmic reticulum)

8770. PAS_chr2-2_0475_ER no real function3 (PAS_chr2-2_0475_ERAD3B)
   PAS_chr2-2_0475_misf_G1 => PAS_chr2-2_0475_misf_G2  (endoplasmic reticulum)

8771. PAS_chr2-2_0475_ER no real function4 (PAS_chr2-2_0475_ERAD4B)
   PAS_chr2-2_0475_misf_G2 => PAS_chr2-2_0475_misf_G3  (endoplasmic reticulum)

8772. PAS chr2-2 0475 GPImisfoldII (PAS_chr2-2_0475_ERAD5B)
   PAS_chr2-2_0475_misf_G3 => PAS_chr2-2_0475_misf_G4  (endoplasmic reticulum)

8773. PAS_chr2-2_0475_Survaliancecplx formation of misfoled protein_Yos9p_Hrd3p_Hrd1p_Usa1p_Der1p (PAS_chr2-2_0475_ERADL_sec_Ubc6p_Ubc7p_Yos9p_Hrd1p_Hrd3p_Der1p_Usa1p_complex)
   PAS_chr2-2_0475_misf_G4 => PAS_chr2-2_0475_misf_G5  (endoplasmic reticulum)

8774. PAS_chr2-2_0475_cycle_accumulation
   PAS_chr2-2_0475_misf => PAS_chr2-2_0475_misf2  (endoplasmic reticulum)

8775. PAS chr2-2 0475 cycle accumulation sec acc kar2p complex (PAS_chr2-2_0475_cycle_accumulation_sec_acc_Kar2p_complex)
   150 ATP + 150 H2O + PAS_chr2-2_0475_misf2 => 150 ADP + 150 Phosphate + 150 H+ + PAS_chr2-2_0475_misfolding_acc  (endoplasmic reticulum)

8776. PAS chr2-2 0475 ERAD sec Dsk2p Rad23p Uba1p complex (PAS_chr2-2_0475_ERAD7C_sec_Dsk2p_Rad23p_Uba1p_complex)
   PAS_chr2-2_0475_misf_G6 => PAS_chr2-2_0475_misfolding  (cytoplasm)

8777. PAS_chr2-2_0475_degradation_misfolding_c
   PAS_chr2-2_0475_misfolding => PAS_chr2-2_0475_subunit  (cytoplasm)

8778. r_PAS_chr2-2_0475_subunit_degradation
   804 H2O + 804 ATP + PAS_chr2-2_0475_subunit => 804 H+ + 804 Phosphate + 24 L-Glutamine + 48 L-Glutamate + 804 ADP + 13 L-Methionine + 49 L-Serine + 28 L-Alanine + 36 L-Aspartate + 26 Glycine + 32 L-Asparagine + 41 L-Arginine + 3 L-Tryptophan + 22 L-Phenylalanine + 25 L-Lysine + 24 L-Tyrosine + 38 L-Threonine + 3 L-Cysteine + 72 L-Leucine + 15 L-Histidine + 47 L-Valine + 31 L-Proline + 43 L-Isoleucine  (cytoplasm)

8779. PAS_chr2-2_0475_s_COPII_normal_ERGL1A_sec_Sec12p_Sar1p_Sec23p_Sec24p_Erv29p_Bet1p_Bos1p_complex Pre budding complex forming for soluble proteins (PAS_chr2-2_0475_COPII_normal_ERGL1A_sec_Sec12p_Sar1p_Sec23p_Sec24p_Erv29p_Bet1p_Bos1p_complex)
   H2O + GTP + PAS_chr2-2_0475 => Phosphate + H+ + GDP + PAS_chr2-2_0475_COP_coated  (endoplasmic reticulum)

8780. PAS_chr2-2_0475_s_COPII_normal_ERGL1A_sec_Sec12p_Sar1p_Shl23p_Lst1p_Erv29p_Bet1p_Bos1p_complex Pre budding complex forming for soluble proteins (PAS_chr2-2_0475_COPII_normal_ERGL1A_sec_Sec12p_Sar1p_Shl23p_Lst1p_Erv29p_Bet1p_Bos1p_complex)
   H2O + GTP + PAS_chr2-2_0475 => Phosphate + H+ + GDP + PAS_chr2-2_0475_COP_coated  (endoplasmic reticulum)

8781. PAS_chr2-2_0475 Mature (PAS_chr2-2_0475_Mature)
   PAS_chr2-2_0475 => PAS_chr2-2_0475_mature  (Golgi)

8782. PAS_chr2-2_0475_mature_GLER3_final demand (PAS_chr2-2_0475_GLER3_Final_demand)
   PAS_chr2-2_0475_mature => PAS_chr2-2_0475_folding  (endoplasmic reticulum)

8783. PAS_chr3_0197_degradation_misfolding_c
   PAS_chr3_0197_misfolding => PAS_chr3_0197_subunit  (cytoplasm)